# Amino sugar and nucleotide sugar metabolism - Metallosphaera sedula MJ1HA
KEGG pathway memj00520
Organism: Metallosphaera sedula MJ1HA (Prokaryotes > Archaea > Thermoproteota > Metallosphaera)
Derived from the reference map by orthology, which does not show that the pathway is active here.
Class: Metabolism > Glycan biosynthesis and metabolism

UDP-GalNAc biosynthesis, Fru-6P => UDP-GalNAc (module M01002, complete in this genome)
1. D-Fructose 6-phosphate => D-Glucosamine 6-phosphate. L-Glutamine + D-Fructose 6-phosphate <=> L-Glutamate + D-Glucosamine 6-phosphate (R00768, EC 2.6.1.16). Catalysed by glutamine---fructose-6-phosphate transaminase (isomerizing): MJ1HA_1827.
2. D-Glucosamine 6-phosphate <=> D-Galactosamine 6-phosphate (R12220, EC 5.1.3.42). Catalysed by D-glucosamine-6-phosphate 4-epimerase: MJ1HA_2118, MJ1HA_2349.
3. D-Galactosamine 6-phosphate <=> alpha-D-Galactosamine 1-phosphate (R12221, EC 5.4.2.13). Catalysed by phosphogalactosamine/phosphoglucosamine mutase: MJ1HA_0308.
4. alpha-D-Galactosamine 1-phosphate => N-Acetyl-alpha-D-galactosamine 1-phosphate. Acetyl-CoA + alpha-D-Galactosamine 1-phosphate <=> CoA + N-Acetyl-alpha-D-galactosamine 1-phosphate (R12242, EC 2.3.1.276). Catalysed by UDP-N-acetylglucosamine diphosphorylase / glucose-1-phosphate thymidylyltransferase / UDP-N-acetylgalactosamine diphosphorylase / glucosamine-1-phosphate N-acetyltransferase / galactosamine-1-phosphate N-acetyltransferase: MJ1HA_0154.
5. N-Acetyl-alpha-D-galactosamine 1-phosphate <=> UDP-N-acetyl-D-galactosamine. UTP + N-Acetyl-alpha-D-galactosamine 1-phosphate <=> Diphosphate + UDP-N-acetyl-D-galactosamine (R10183, EC 2.7.7.83). Catalysed by UDP-N-acetylglucosamine diphosphorylase / glucose-1-phosphate thymidylyltransferase / UDP-N-acetylgalactosamine diphosphorylase / glucosamine-1-phosphate N-acetyltransferase / galactosamine-1-phosphate N-acetyltransferase: MJ1HA_0154.

UDP-GlcNAc biosynthesis, prokaryotes, Fru-6P => UDP-GlcNAc (module M00909, complete in this genome)
1. D-Fructose 6-phosphate => D-Glucosamine 6-phosphate. Reaction R00768 (MJ1HA_1827), as in step 1 of module M01002.
2. D-Glucosamine 6-phosphate <=> alpha-D-Glucosamine 1-phosphate. alpha-D-Glucosamine 1-phosphate <=> D-Glucosamine 6-phosphate (R02060, EC 5.4.2.10). Catalysed by phosphogalactosamine/phosphoglucosamine mutase: MJ1HA_0308.
3. alpha-D-Glucosamine 1-phosphate => N-Acetyl-alpha-D-glucosamine 1-phosphate. Acetyl-CoA + alpha-D-Glucosamine 1-phosphate <=> CoA + N-Acetyl-alpha-D-glucosamine 1-phosphate (R05332, EC 2.3.1.157). Catalysed by UDP-N-acetylglucosamine diphosphorylase / glucose-1-phosphate thymidylyltransferase / UDP-N-acetylgalactosamine diphosphorylase / glucosamine-1-phosphate N-acetyltransferase / galactosamine-1-phosphate N-acetyltransferase: MJ1HA_0154.
4. N-Acetyl-alpha-D-glucosamine 1-phosphate => UDP-N-acetyl-alpha-D-glucosamine. UTP + N-Acetyl-alpha-D-glucosamine 1-phosphate <=> Diphosphate + UDP-N-acetyl-alpha-D-glucosamine (R00416, EC 2.7.7.23). Catalysed by UDP-N-acetylglucosamine diphosphorylase / glucose-1-phosphate thymidylyltransferase / UDP-N-acetylgalactosamine diphosphorylase / glucosamine-1-phosphate N-acetyltransferase / galactosamine-1-phosphate N-acetyltransferase: MJ1HA_0154.

GDP-Man biosynthesis, Fru-6P => GDP-Man (module M01000, complete in this genome)
1. D-Fructose 6-phosphate <=> D-Mannose 6-phosphate. D-Mannose 6-phosphate <=> D-Fructose 6-phosphate (R00772, EC 5.3.1.8). Catalysed by glucose/mannose-6-phosphate isomerase: MJ1HA_2118, MJ1HA_2349.
2. D-Mannose 6-phosphate <=> D-Mannose 1-phosphate (R01818, EC 5.4.2.8). Catalysed by phosphomannomutase / phosphoglucomutase: MJ1HA_0308.
3. D-Mannose 1-phosphate <=> GDP-mannose. GTP + D-Mannose 1-phosphate <=> Diphosphate + GDP-mannose (R00885, EC 2.7.7.13). Catalysed by mannose-1-phosphate guanylyltransferase: MJ1HA_2156.

UDP-Glc biosynthesis, Glc => UDP-Glc (module M00549, partly present)
1. alpha-D-Glucose => alpha-D-Glucose 6-phosphate. Reaction R01786 or R02189. No gene is listed for this step.
2. alpha-D-Glucose 6-phosphate <=> D-Glucose 1-phosphate. D-Glucose 1-phosphate <=> alpha-D-Glucose 6-phosphate (R00959, EC 5.4.2.2). Catalysed by phosphomannomutase / phosphoglucomutase: MJ1HA_0308.
3. D-Glucose 1-phosphate <=> UDP-glucose. UTP + D-Glucose 1-phosphate <=> Diphosphate + UDP-glucose (R00289, EC 2.7.7.9). Catalysed by UTP--glucose-1-phosphate uridylyltransferase: MJ1HA_2068.

UDP-Xyl/L-Ara biosynthesis, UDP-Glc => UDP-Xyl => UDP-L-Ala (module M00997, partly present)
1. UDP-glucose => UDP-glucuronate. UDP-glucose + H2O + 2 NAD+ <=> UDP-glucuronate + 2 NADH + 2 H+ (R00286, EC 1.1.1.22). Catalysed by UDPglucose 6-dehydrogenase: MJ1HA_2067.
2. UDP-glucuronate => UDP-D-xylose. UDP-glucuronate <=> UDP-D-xylose + CO2 (R01384, EC 4.1.1.35). Catalysed by UDP-glucuronate decarboxylase: MJ1HA_2066.
3. UDP-D-xylose <=> UDP-L-arabinose. Reaction R01473. No gene is listed for this step.

Further reactions
- UDP-glucose <=> UDP-alpha-D-galactose (R00291, EC 5.1.3.2). Catalysed by UDP-glucose 4-epimerase: MJ1HA_0253.
- alpha-D-Glucose 6-phosphate <=> beta-D-Fructose 6-phosphate (R02740, EC 5.3.1.9). Catalysed by glucose/mannose-6-phosphate isomerase: MJ1HA_2118, MJ1HA_2349.
- alpha-D-Glucose 6-phosphate <=> D-Fructose 6-phosphate (R13199, EC 5.3.1.9). Catalysed by glucose/mannose-6-phosphate isomerase: MJ1HA_2118, MJ1HA_2349.
- D-Glucose 1-phosphate => dTDP-glucose. dTTP + D-Glucose 1-phosphate <=> Diphosphate + dTDP-glucose (R02328, EC 2.7.7.24). Catalysed by glucose-1-phosphate thymidylyltransferase: MJ1HA_1828, MJ1HA_2102; UDP-N-acetylglucosamine diphosphorylase / glucose-1-phosphate thymidylyltransferase / UDP-N-acetylgalactosamine diphosphorylase / glucosamine-1-phosphate N-acetyltransferase / galactosamine-1-phosphate N-acetyltransferase: MJ1HA_0154.
- UDP-glucose => UDP-6-sulfoquinovose. UDP-glucose + Sulfite <=> UDP-6-sulfoquinovose + H2O (R05775, EC 3.13.1.1). Catalysed by UDP-sulfoquinovose synthase: MJ1HA_0327.

Modules complete in this genome
- UDP-GlcNAc biosynthesis, prokaryotes, Fru-6P => UDP-GlcNAc (M00909)
- UDP-GalNAc biosynthesis, Fru-6P => UDP-GalNAc (M01002)
- GDP-Man biosynthesis, Fru-6P => GDP-Man (M01000)
